Pathway: Degradation of aromatic compounds - Pseudovibrio brasiliensis
KEGG pathway pbri01220
Organism: Pseudovibrio brasiliensis (Prokaryotes > Bacteria > Alphaproteobacteria > Pseudovibrio)
Projected from a reference pathway through KEGG orthologs, so not all of it need apply to this organism.
Only part of this genome's gene assignments is listed here.
Class: Pathway map

Microorganisms are known to be capable of degrading diverse chemical substances including man-made chemicals in the environment that are mostly aromatic compounds. This diagram illustrates combination patterns of reaction modules for biodegradation of aromatic compounds, consisting of three main types of ring dihydroxylation modules, followed by meta- or ortho-cleavage modules, together with an optional preprocessing module for converting methyl group to carboxyl group on the aromatic ring.

Reactions
* Acetaldehyde => Acetyl-CoA. Acetaldehyde + CoA + NAD+ <=> Acetyl-CoA + NADH + H+ (R00228, EC 1.2.1.10). Catalysed by acetaldehyde dehydrogenase / alcohol dehydrogenase: adhE (KGB56_04500).
* 1-Hydroxymethylnaphthalene => 1-Naphthaldehyde. 1-Hydroxymethylnaphthalene + NAD+ <=> 1-Naphthaldehyde + NADH + H+ (R06917, EC 1.1.1.1). Catalysed by acetaldehyde dehydrogenase / alcohol dehydrogenase: adhE.
* (2-Naphthyl)methanol => 2-Naphthaldehyde. (2-Naphthyl)methanol + NAD+ <=> 2-Naphthaldehyde + NADH + H+ (R06927, EC 1.1.1.1). Catalysed by acetaldehyde dehydrogenase / alcohol dehydrogenase: adhE.
